Glyoxylate and dicarboxylate metabolism in an organism that the file does not name
Subsystem of ecModel_batch (Yeast-Species-GEMs, ec_yHMPu5000034710_Kluyveromyces_dobzhanskii_GEM), a genome-scale metabolic model of an organism that the file does not name. It holds 46 reactions and 27 genes.

1. methylisocitrate lyase (r_0734), EC 4.1.3.30
   (2S,3R)-3-hydroxybutane-1,2,3-tricarboxylic acid → pyruvate + succinate  (mitochondrion)
   Genes: ICL2 [A0A0A8L3D9_9SACH]

2. pyruvate dehydrogenase (No1) (r_0961No1)
   coenzyme A [mitochondrion] + NAD [mitochondrion] + pyruvate [mitochondrion] + 3.9739e-06 prot_A0A0A8L4J6 [cytoplasm] + 3.9739e-06 prot_A0A0A8L6W0 [cytoplasm] + 3.9739e-06 prot_A0A0A8LA70 [cytoplasm] + 3.9739e-06 prot_A0A0A8LAE2 [cytoplasm] + 3.9739e-06 prot_A0A0A8LBQ6 [cytoplasm] → acetyl-CoA [mitochondrion] + carbon dioxide [mitochondrion] + NADH [mitochondrion]
   Genes: PDB1 [A0A0A8LA70_9SACH] and PDA1 [A0A0A8LAE2_9SACH] and LPD1 [A0A0A8L4J6_9SACH] and PDX1 [A0A0A8L6W0_9SACH] and LAT1 [A0A0A8LBQ6_9SACH]

3. acetyl-CoA C-acetyltransferase (r_0104), EC 2.3.1.9
   2 acetyl-CoA → acetoacetyl-CoA + coenzyme A  (mitochondrion)
   Genes: ERG10 [A0A0A8L6J9_9SACH]

4. acetyl-CoA C-acetyltransferase (reversible) (r_0104_REV), EC 2.3.1.9
   acetoacetyl-CoA + coenzyme A → 2 acetyl-CoA  (mitochondrion)
   Genes: ERG10 [A0A0A8L6J9_9SACH]

5. citrate synthase (r_0300), EC 2.3.3.1
   acetyl-CoA + H2O + oxaloacetate → citrate + coenzyme A + H+  (mitochondrion)
   Genes: CIT1 [A0A0A8L982_9SACH] or CIT3 [A0A0A8L338_9SACH]

6. citrate to cis-aconitate(3-) (r_0302), EC 4.2.1.3
   citrate → cis-aconitate + H2O  (mitochondrion)
   Genes: ACO1 [YLR304C]

7. cis-aconitate(3-) to isocitrate (r_0280), EC 4.2.1.3
   cis-aconitate + H2O → isocitrate  (mitochondrion)
   Genes: ACO1 [YLR304C]

8. cis-aconitate(3-) to isocitrate (reversible) (r_0280_REV), EC 4.2.1.3
   isocitrate → cis-aconitate + H2O  (mitochondrion)
   Genes: ACO1 [YLR304C]

9. citrate to cis-aconitate(3-) (reversible) (r_0302_REV), EC 4.2.1.3
   cis-aconitate + H2O → citrate  (mitochondrion)
   Genes: ACO1 [YLR304C]

10. catalase (No1) (r_0255No1)
   2 hydrogen peroxide + 2.2222e-09 prot_A0A0A8L4D5 → 2 H2O + oxygen  (cytoplasm)
   Genes: CTT1 [A0A0A8L4D5_9SACH]

11. catalase (No1) (r_0256No1)
   2 hydrogen peroxide [peroxisome] + 2.2222e-09 prot_A0A0A8L6D6 [cytoplasm] → 2 H2O [peroxisome] + oxygen [peroxisome]
   Genes: CTA1 [A0A0A8L6D6_9SACH]

12. glutamine synthetase (No1) (r_0476No1)
   ammonium + ATP + L-glutamate + 3.9124e-05 prot_A0A0A8L8C8 → ADP + H+ + L-glutamine + phosphate  (cytoplasm)
   Genes: GLN1 [A0A0A8L8C8_9SACH]

13. malate synthase (No1) (r_0717No1)
   acetyl-CoA [peroxisome] + glyoxylate [peroxisome] + H2O [peroxisome] + 9.992e-06 prot_A0A0A8LBH9 [cytoplasm] → (S)-malate [peroxisome] + coenzyme A [peroxisome] + H+ [peroxisome]
   Genes: MLS1 [A0A0A8LBH9_9SACH]

14. malate dehydrogenase, peroxisomal (No1) (r_0715No1)
   (S)-malate [peroxisome] + NAD [peroxisome] + 1.5432e-05 prot_A0A0A8KZ26 [cytoplasm] → H+ [peroxisome] + NADH [peroxisome] + oxaloacetate [peroxisome]
   Genes: MDH3 [A0A0A8KZ26_9SACH]

15. citrate synthase, peroxisomal (r_0301), EC 2.3.3.16
   acetyl-CoA + H2O + oxaloacetate → citrate + coenzyme A + H+  (peroxisome)
   Genes: CIT2 [YCR005C]

16. malate dehydrogenase, peroxisomal (reversible) (No1) (r_0715_REVNo1)
   H+ [peroxisome] + NADH [peroxisome] + oxaloacetate [peroxisome] + 6.101e-08 prot_A0A0A8KZ26 [cytoplasm] → (S)-malate [peroxisome] + NAD [peroxisome]
   Genes: MDH3 [A0A0A8KZ26_9SACH]

17. tetrahydrofolate aminomethyltransferase (No1) (r_1030No1)
   5,10-methenyl-THF [mitochondrion] + H2O [mitochondrion] + 3.0899e-07 prot_A0A0A8L2H2 [cytoplasm] + 3.0899e-07 prot_A0A0A8L4J6 [cytoplasm] + 3.0899e-07 prot_A0A0A8L6L8 [cytoplasm] + 3.0899e-07 prot_A0A0A8L8C1 [cytoplasm] → 5-formyltetrahydrofolic acid [mitochondrion] + H+ [mitochondrion]
   Genes: GCV3 [A0A0A8L8C1_9SACH] and GCV1 [A0A0A8L2H2_9SACH] and LPD1 [A0A0A8L4J6_9SACH] and GCV2 [A0A0A8L6L8_9SACH]

18. 2-methylcitrate synthase (r_0028), EC 2.3.3.1
   H2O + oxaloacetate + propionyl-CoA → 2-methylcitrate + coenzyme A + H+  (mitochondrion)
   Genes: CIT3 [A0A0A8L338_9SACH]

19. acetyl-CoA C-acetyltransferase (r_0103), EC 2.3.1.9
   2 acetyl-CoA → acetoacetyl-CoA + coenzyme A  (cytoplasm)
   Genes: ERG10 [A0A0A8L6J9_9SACH]

20. acetyl-CoA C-acetyltransferase (reversible) (r_0103_REV), EC 2.3.1.9
   acetoacetyl-CoA + coenzyme A → 2 acetyl-CoA  (cytoplasm)
   Genes: ERG10 [A0A0A8L6J9_9SACH]

21. malate synthase (No1) (r_0716No1)
   acetyl-CoA + glyoxylate + H2O + 9.992e-06 prot_A0A0A8LBH9 → (S)-malate + coenzyme A + H+  (cytoplasm)
   Genes: MLS1 [A0A0A8LBH9_9SACH]

22. malate dehydrogenase, cytoplasmic (r_0714), EC 1.1.1.37
   (S)-malate + NAD → H+ + NADH + oxaloacetate  (cytoplasm)
   Genes: MDH2 [A0A0A8L6J8_9SACH]

23. malate dehydrogenase, cytoplasmic (reversible) (r_0714_REV), EC 1.1.1.37
   H+ + NADH + oxaloacetate → (S)-malate + NAD  (cytoplasm)
   Genes: MDH2 [A0A0A8L6J8_9SACH]

24. alanine glyoxylate aminotransferase (r_0156), EC 2.6.1.44
   glyoxylate + L-alanine → L-glycine + pyruvate  (cytoplasm)
   Genes: AGX1 [A0A0A8LCD5_9SACH]

25. glycine hydroxymethyltransferase (reversible) (r_0502_REV), EC 2.1.2.1
   5,10-methylenetetrahydrofolate + H2O + L-glycine → L-serine + THF  (cytoplasm)
   Genes: SHM2 [YLR058C]

26. glycine hydroxymethyltransferase (r_0502), EC 2.1.2.1
   L-serine + THF → 5,10-methylenetetrahydrofolate + H2O + L-glycine  (cytoplasm)
   Genes: SHM2 [YLR058C]

27. citrate to cis-aconitate(3-), cytoplasmic (r_0303), EC 4.2.1.3
   citrate → cis-aconitate + H2O  (cytoplasm)
   Genes: ACO1 [YLR304C]

28. cis-aconitate(3-) to isocitrate (r_2305), EC 4.2.1.3
   cis-aconitate + H2O → isocitrate  (cytoplasm)
   Genes: ACO1 [YLR304C]

29. isocitrate lyase (r_0662), EC 4.1.3.1, 4.1.3.30
   isocitrate → glyoxylate + succinate  (cytoplasm)
   Genes: ICL1 [A0A0A8L1Z7_9SACH]

30. cis-aconitate(3-) to isocitrate (reversible) (r_2305_REV), EC 4.2.1.3
   isocitrate → cis-aconitate + H2O  (cytoplasm)
   Genes: ACO1 [YLR304C]

31. citrate to cis-aconitate(3-), cytoplasmic (reversible) (r_0303_REV), EC 4.2.1.3
   cis-aconitate + H2O → citrate  (cytoplasm)
   Genes: ACO1 [YLR304C]

32. glycine cleavage system (No1) (r_0501No1)
   L-glycine [mitochondrion] + NAD [mitochondrion] + THF [mitochondrion] + 3.0899e-07 prot_A0A0A8L2H2 [cytoplasm] + 3.0899e-07 prot_A0A0A8L4J6 [cytoplasm] + 3.0899e-07 prot_A0A0A8L6L8 [cytoplasm] + 3.0899e-07 prot_A0A0A8L8C1 [cytoplasm] → 5,10-methylenetetrahydrofolate [mitochondrion] + ammonium [mitochondrion] + carbon dioxide [mitochondrion] + NADH [mitochondrion]
   Genes: GCV3 [A0A0A8L8C1_9SACH] and GCV1 [A0A0A8L2H2_9SACH] and LPD1 [A0A0A8L4J6_9SACH] and GCV2 [A0A0A8L6L8_9SACH]

33. glycine hydroxymethyltransferase (reversible) (No1) (r_0503_REVNo1)
   5,10-methylenetetrahydrofolate [mitochondrion] + H2O [mitochondrion] + L-glycine [mitochondrion] + 1.7581e-05 prot_A0A0A8LAT4 [cytoplasm] → L-serine [mitochondrion] + THF [mitochondrion]
   Genes: SHM1 [A0A0A8LAT4_9SACH]

34. glycine hydroxymethyltransferase (No1) (r_0503No1)
   L-serine [mitochondrion] + THF [mitochondrion] + 1.8519e-05 prot_A0A0A8LAT4 [cytoplasm] → 5,10-methylenetetrahydrofolate [mitochondrion] + H2O [mitochondrion] + L-glycine [mitochondrion]
   Genes: SHM1 [A0A0A8LAT4_9SACH]

35. glycine-cleavage complex (lipoamide) (No1) (r_0504No1)
   H+ [mitochondrion] + L-glycine [mitochondrion] + lipoamide [mitochondrion] + 4.2801e-07 prot_A0A0A8L2H2 [cytoplasm] + 4.2801e-07 prot_A0A0A8L4J6 [cytoplasm] + 4.2801e-07 prot_A0A0A8L6L8 [cytoplasm] + 4.2801e-07 prot_A0A0A8L8C1 [cytoplasm] → carbon dioxide [mitochondrion] + S(8)-aminomethyldihydrolipoamide [mitochondrion]
   Genes: GCV3 [A0A0A8L8C1_9SACH] and GCV1 [A0A0A8L2H2_9SACH] and LPD1 [A0A0A8L4J6_9SACH] and GCV2 [A0A0A8L6L8_9SACH]

36. glycine-cleavage system (lipoamide) (No1) (r_0509No1)
   S(8)-aminomethyldihydrolipoamide [mitochondrion] + THF [mitochondrion] + 3.0899e-07 prot_A0A0A8L2H2 [cytoplasm] + 3.0899e-07 prot_A0A0A8L4J6 [cytoplasm] + 3.0899e-07 prot_A0A0A8L6L8 [cytoplasm] + 3.0899e-07 prot_A0A0A8L8C1 [cytoplasm] → 5,10-methylenetetrahydrofolate [mitochondrion] + ammonium [mitochondrion] + dihydrolipoamide [mitochondrion]
   Genes: GCV3 [A0A0A8L8C1_9SACH] and GCV1 [A0A0A8L2H2_9SACH] and LPD1 [A0A0A8L4J6_9SACH] and GCV2 [A0A0A8L6L8_9SACH]

37. glycine-cleavage complex (lipoamide) (arm) (arm_r_0505)
   dihydrolipoamide + NAD → pmet_r_0505  (mitochondrion)
   Genes: (GCV3 [A0A0A8L8C1_9SACH] and GCV1 [A0A0A8L2H2_9SACH] and LPD1 [A0A0A8L4J6_9SACH] and GCV2 [A0A0A8L6L8_9SACH]) or (KGD2 [A0A0A8L705_9SACH] and LPD1 [A0A0A8L4J6_9SACH] and KGD1 [A0A0A8LBC2_9SACH])

38. glycine-cleavage complex (lipoamide) (No1) (r_0505No1)
   3.0899e-07 prot_A0A0A8L2H2 [cytoplasm] + 3.0899e-07 prot_A0A0A8L4J6 [cytoplasm] + 3.0899e-07 prot_A0A0A8L6L8 [cytoplasm] + 3.0899e-07 prot_A0A0A8L8C1 [cytoplasm] + pmet_r_0505 [mitochondrion] → H+ [mitochondrion] + lipoamide [mitochondrion] + NADH [mitochondrion]
   Genes: GCV3 [A0A0A8L8C1_9SACH] and GCV1 [A0A0A8L2H2_9SACH] and LPD1 [A0A0A8L4J6_9SACH] and GCV2 [A0A0A8L6L8_9SACH]

39. oxoglutarate dehydrogenase (lipoamide) (No1) (r_0832No1)
   2-oxoglutarate [mitochondrion] + H+ [mitochondrion] + lipoamide [mitochondrion] + 4.2801e-07 prot_A0A0A8L4J6 [cytoplasm] + 4.2801e-07 prot_A0A0A8L705 [cytoplasm] + 4.2801e-07 prot_A0A0A8LBC2 [cytoplasm] → carbon dioxide [mitochondrion] + S(8)-succinyldihydrolipoamide [mitochondrion]
   Genes: KGD2 [A0A0A8L705_9SACH] and LPD1 [A0A0A8L4J6_9SACH] and KGD1 [A0A0A8LBC2_9SACH]

40. oxoglutarate dehydrogenase (dihydrolipoamide S-succinyltransferase) (No1) (r_0831No1)
   coenzyme A [mitochondrion] + S(8)-succinyldihydrolipoamide [mitochondrion] + 3.0899e-07 prot_A0A0A8L4J6 [cytoplasm] + 3.0899e-07 prot_A0A0A8L705 [cytoplasm] + 3.0899e-07 prot_A0A0A8LBC2 [cytoplasm] → dihydrolipoamide [mitochondrion] + succinyl-CoA [mitochondrion]
   Genes: KGD2 [A0A0A8L705_9SACH] and LPD1 [A0A0A8L4J6_9SACH] and KGD1 [A0A0A8LBC2_9SACH]

41. glycine-cleavage complex (lipoamide) (No2) (r_0505No2)
   3.0899e-07 prot_A0A0A8L4J6 [cytoplasm] + pmet_r_0505 [mitochondrion] + 3.0899e-07 prot_A0A0A8L705 [cytoplasm] + 3.0899e-07 prot_A0A0A8LBC2 [cytoplasm] → H+ [mitochondrion] + lipoamide [mitochondrion] + NADH [mitochondrion]
   Genes: KGD2 [A0A0A8L705_9SACH] and LPD1 [A0A0A8L4J6_9SACH] and KGD1 [A0A0A8LBC2_9SACH]

42. glycine-cleavage complex (lipoylprotein) (No1) (r_0506No1)
   H+ [mitochondrion] + L-glycine [mitochondrion] + lipoylprotein [mitochondrion] + 3.0899e-07 prot_A0A0A8L2H2 [cytoplasm] + 3.0899e-07 prot_A0A0A8L4J6 [cytoplasm] + 3.0899e-07 prot_A0A0A8L6L8 [cytoplasm] + 3.0899e-07 prot_A0A0A8L8C1 [cytoplasm] → carbon dioxide [mitochondrion] + S(8)-aminomethyldihydrolipoylprotein [mitochondrion]
   Genes: GCV3 [A0A0A8L8C1_9SACH] and GCV1 [A0A0A8L2H2_9SACH] and LPD1 [A0A0A8L4J6_9SACH] and GCV2 [A0A0A8L6L8_9SACH]

43. glycine-cleavage complex (lipoylprotein) (No1) (r_0507No1)
   S(8)-aminomethyldihydrolipoylprotein [mitochondrion] + THF [mitochondrion] + 3.0899e-07 prot_A0A0A8L2H2 [cytoplasm] + 3.0899e-07 prot_A0A0A8L4J6 [cytoplasm] + 3.0899e-07 prot_A0A0A8L6L8 [cytoplasm] + 3.0899e-07 prot_A0A0A8L8C1 [cytoplasm] → 5,10-methylenetetrahydrofolate [mitochondrion] + ammonium [mitochondrion] + dihydrolipoylprotein [mitochondrion]
   Genes: GCV3 [A0A0A8L8C1_9SACH] and GCV1 [A0A0A8L2H2_9SACH] and LPD1 [A0A0A8L4J6_9SACH] and GCV2 [A0A0A8L6L8_9SACH]

44. glycine-cleavage complex (lipoylprotein) (No1) (r_0508No1)
   dihydrolipoylprotein [mitochondrion] + NAD [mitochondrion] + 3.0899e-07 prot_A0A0A8L2H2 [cytoplasm] + 3.0899e-07 prot_A0A0A8L4J6 [cytoplasm] + 3.0899e-07 prot_A0A0A8L6L8 [cytoplasm] + 3.0899e-07 prot_A0A0A8L8C1 [cytoplasm] → H+ [mitochondrion] + lipoylprotein [mitochondrion] + NADH [mitochondrion]
   Genes: GCV3 [A0A0A8L8C1_9SACH] and GCV1 [A0A0A8L2H2_9SACH] and LPD1 [A0A0A8L4J6_9SACH] and GCV2 [A0A0A8L6L8_9SACH]

45. malate dehydrogenase (No1) (r_0713No1)
   (S)-malate [mitochondrion] + NAD [mitochondrion] + 1.5432e-05 prot_A0A0A8LDR8 [cytoplasm] → H+ [mitochondrion] + NADH [mitochondrion] + oxaloacetate [mitochondrion]
   Genes: MDH1 [A0A0A8LDR8_9SACH]

46. malate dehydrogenase (reversible) (No1) (r_0713_REVNo1)
   H+ [mitochondrion] + NADH [mitochondrion] + oxaloacetate [mitochondrion] + 6.101e-08 prot_A0A0A8LDR8 [cytoplasm] → (S)-malate [mitochondrion] + NAD [mitochondrion]
   Genes: MDH1 [A0A0A8LDR8_9SACH]